Fatty acid desaturation (even-chain) in Homo sapiens
Subsystem of model_modified (SysBioChalmers/EnzymeConstrained_humanModels), a genome-scale metabolic model of Homo sapiens. It holds 12 reactions and 3 genes.

- H+ + myristoyl-CoA + NADPH + O2 => (9E)-tetradecenoyl-CoA + 2 H2O + NADP+ in the cytosol. Stearoyl Coenzyme A 9-Desaturase (EC 1.14.19.1), encoded by SCD.
- H+ + myristoyl-CoA + NADPH + O2 => (7Z)-tetradecenoyl-CoA + 2 H2O + NADP+ in the cytosol. Stearoyl Coenzyme A 9-Desaturase (EC 1.14.19.1), encoded by SCD.
- H+ + myristoyl-CoA + NADPH + O2 => 5-tetradecenoyl-CoA + 2 H2O + NADP+ in the cytosol. Stearoyl Coenzyme A 9-Desaturase (EC 1.14.19.1), encoded by SCD.
- H+ + NADPH + O2 + palmitoyl-CoA => 2 H2O + NADP+ + palmitoleoyl-CoA in the cytosol. HMR_2286 (EC 1.14.19.1), encoded by SCD.
- H+ + NADPH + O2 + palmitoyl-CoA => 7-hexadecenoyl-CoA + 2 H2O + NADP+ in the cytosol. Stearoyl Coenzyme A 9-Desaturase (EC 1.14.19.1), encoded by SCD.
- H+ + NADPH + O2 + stearoyl-CoA => (13Z)-octadecenoyl-CoA + 2 H2O + NADP+ in the cytosol. Stearoyl Coenzyme A 9-Desaturase (EC 1.14.19.1), encoded by SCD.
- H+ + NADPH + O2 + stearoyl-CoA => cis-vaccenoyl-CoA + 2 H2O + NADP+ in the cytosol. Stearoyl Coenzyme A 9-Desaturase (EC 1.14.19.1), encoded by SCD.
- H+ + NADPH + O2 + stearoyl-CoA => 2 H2O + NADP+ + oleoyl-CoA in the cytosol. HMR_2294 (EC 1.14.19.1), encoded by SCD.
- H+ + NADPH + O2 + oleoyl-CoA => (6Z,9Z)-octadecadienoyl-CoA + 2 H2O + NADP+ in the cytosol. HMR 2359 (EC 1.14.19.-), encoded by FADS1 or FADS3.
- H+ + NADPH + O2 + stearoyl-CoA => (9E)-octadecenoyl-CoA + 2 H2O + NADP+ in the cytosol. Stearoyl Coenzyme A 9-Desaturase (EC 1.14.19.1), encoded by SCD.
- H+ + NADPH + O2 + stearoyl-CoA => (7Z)-octadecenoyl-CoA + 2 H2O + NADP+ in the cytosol. Stearoyl Coenzyme A 9-Desaturase (EC 1.14.19.1), encoded by SCD.
- (8Z,11Z)-eicosadienoyl-CoA + H+ + NADPH + O2 => (5Z,8Z,11Z)-eicosatrienoyl-CoA + 2 H2O + NADP+ in the cytosol. HMR 2365 (EC 1.14.19.-), encoded by FADS1 or FADS3.

Genes: SCD, FADS1, FADS3